Path2Models BMID000000141726: Chlorocyclohexane and chlorobenzene degradation
Organism: Bacteroides thetaiotaomicron (strain ATCC 29148 / DSM 2079 / NCTC 10582 / E50 / VPI-5482)
2 reactions and 6 genes.
The model assigns no subsystems; reactions are grouped by the KEGG pathway of their KEGG reaction, so a group may be only a fragment of its pathway. Arrows are two-way because the pipeline did not curate directions.

- H(+) + 3-chloro-cis,cis-muconate(2-) <-> (2-chloro-5-oxo-2,5-dihydro-2-furyl)acetate in the intracellular. 2-Chloro-2,5-dihydro-5-oxofuran-2-acetate lyase (decyclizing) (EC 5.5.1.7), encoded by MetaCyc_GJXV_4786_MONOMER.
- H(+) + glycolate + Cl(-) <-> chloroacetate + H2O in the intracellular. Chloroacetic acid halidohydrolase (EC 3.8.1.10, 3.8.1.2, 3.8.1.3, 3.8.1.9), encoded by MetaCyc_GJXV_988_MONOMER or MetaCyc_GJXV_2312_MONOMER or MetaCyc_GJXV_2590_MONOMER or MetaCyc_GJXV_3417_MONOMER or MetaCyc_GJXV_4782_MONOMER.